2702.524 (emmamglass/bacterialvaginosis_interactions): Methane metabolism
Organism: Gardnerella vaginalis
3 reactions and 3 genes.
The model file names no subsystems; reactions are grouped by the subsystem or pathway that their identifiers have in BiGG, VMH, KEGG or MetaCyc, so a group may be only a fragment of its pathway.
The model names genes by KEGG entries, such as gvh:HMPREF9231_1338. These are probably homologs, not this organism's own genes.

reaction | equation | compartment | EC | gene rule | PMID
Fructose-Bisphosphate Aldolase, Putative | Glycerone-phosphate + Glyceraldehyde3-phosphate <-> D-fructose-1,6-bisphosphate | cytosol | 4.1.2.13 | gvh:HMPREF9231_1338 | -
D-Arabino-Hex-3-Ulose-6-Phosphate Isomerase | D-arabino-6-Phospho-hex-3-ulose <-> D-fructose-6-phosphate | cytosol | 5.3.1.27 | gvg:HMPREF0421_21239 | -
carbon-monoxide,water:ferredoxin oxidoreductase | CO2 + 3 H+ + Reducedferredoxin <-> CO + H2O + Oxidizedferredoxin | cytosol | 1.2.7.4 | cthm:CFE_0172 | -

Genes: gvh:HMPREF9231_1338, gvg:HMPREF0421_21239, cthm:CFE_0172